A KEGG organism pathway
Organism: Chryseobacterium sp. C-71 (Prokaryotes > Bacteria > Bacteroidota > Chryseobacterium)
Projected from a reference pathway through KEGG orthologs, so not all of it need apply to this organism.

## Reaction sequence 1
1) D-Fructose 6-phosphate <=> D-Mannose 6-phosphate. D-Mannose 6-phosphate <=> D-Fructose 6-phosphate (R00772, EC 5.3.1.8). Catalysed by mannose-6-phosphate isomerase: LNP04_09005, LNP04_06370.
2) D-Mannose 6-phosphate <=> D-Mannose 1-phosphate (R01818, EC 5.4.2.8). Catalysed by phosphomannomutase: glmM (LNP04_11010).
3) D-Mannose 1-phosphate => GDP-mannose. GTP + D-Mannose 1-phosphate <=> Diphosphate + GDP-mannose (R00885, EC 2.7.7.13). Catalysed by mannose-1-phosphate guanylyltransferase: LNP04_11510.

## Reaction sequence 2
1) GDP-mannose => GDP-4-dehydro-6-deoxy-D-mannose. GDP-mannose <=> GDP-4-dehydro-6-deoxy-D-mannose + H2O (R00888, EC 4.2.1.47). Catalysed by GDPmannose 4,6-dehydratase: gmd (LNP04_06345).
2) GDP-4-dehydro-6-deoxy-D-mannose => GDP-L-fucose. GDP-L-fucose + NADP+ <=> GDP-4-dehydro-6-deoxy-D-mannose + NADPH + H+ (R05692, EC 1.1.1.271). Catalysed by GDP-L-fucose synthase: LNP04_06340.

## Further reactions
* D-Fructose => D-Fructose 6-phosphate. ATP + D-Fructose <=> ADP + D-Fructose 6-phosphate (R00760, EC 2.7.1.4). Catalysed by fructokinase: LNP04_00790.
* D-Fructose 6-phosphate => D-Fructose 1,6-bisphosphate. ATP + D-Fructose 6-phosphate <=> ADP + D-Fructose 1,6-bisphosphate (R00756, EC 2.7.1.11). Catalysed by 6-phosphofructokinase 1: pfkA (LNP04_14620).
* D-Fructose 1,6-bisphosphate => D-Fructose 6-phosphate. D-Fructose 1,6-bisphosphate + H2O <=> D-Fructose 6-phosphate + Orthophosphate (R00762, EC 3.1.3.11). Catalysed by fructose-1,6-bisphosphatase I: fbp (LNP04_17375).
* D-Fructose 1,6-bisphosphate <=> D-Glyceraldehyde 3-phosphate. D-Fructose 1,6-bisphosphate <=> Glycerone phosphate + D-Glyceraldehyde 3-phosphate (R01068, EC 4.1.2.13). Catalysed by fructose-bisphosphate aldolase, class II: fbaA (LNP04_11615).
* D-Glyceraldehyde 3-phosphate <=> Glycerone phosphate (R01015, EC 5.3.1.1). Catalysed by triosephosphate isomerase (TIM): tpiA (LNP04_18525).
* D-Fructose 1-phosphate <=> Glycerone phosphate + D-Glyceraldehyde (R02568, EC 4.1.2.13). Catalysed by fructose-bisphosphate aldolase, class II: fbaA.
* Fructan => D-Fructose. Fructan(n+1) + H2O <=> D-Fructose + Fructan(n) (R00879, EC 3.2.1.80). Catalysed by fructan beta-fructosidase: LNP04_00765.
* L-Rhamnose <=> L-Rhamnulose (R02437, EC 5.3.1.14). Catalysed by L-rhamnose isomerase / sugar isomerase: LNP04_03825.
* 2,4-Diketo-3-deoxy-L-fuconate => (S)-Lactate. 2,4-Diketo-3-deoxy-L-fuconate + H2O <=> (S)-Lactate + Pyruvate (R10691, EC 3.7.1.26). Catalysed by 2,4-didehydro-3-deoxy-L-rhamnonate hydrolase: LNP04_00555.
* alpha-D-Glucose <=> D-Fructose (R00878, EC 5.3.1.5). Catalysed by xylose isomerase: xylA (LNP04_00805), xylA (LNP04_06860).
* D-Allose 6-phosphate <=> D-Allulose 6-phosphate (R09030, EC 5.3.1.6). Catalysed by ribose 5-phosphate isomerase B: rpiB (LNP04_11260).
* L-Fucono-1,5-lactone => L-Fuconate. L-Fucono-1,5-lactone + H2O <=> L-Fuconate (R10689, EC 3.1.1.120). Catalysed by L-fucono-1,5-lactonase: LNP04_00545.
* beta-L-Fucopyranose => L-Fucono-1,5-lactone. beta-L-Fucopyranose + NADP+ <=> L-Fucono-1,5-lactone + NADPH + H+ (R13105, EC 1.1.1.435). Catalysed by L-fucose dehydrogenase: LNP04_00540.

The pathway described above: Fructose and mannose metabolism - Chryseobacterium sp. C-71
KEGG pathway ctur00051
Class: Metabolism > Carbohydrate metabolism

## Modules complete in this genome
* GDP-L-Fuc biosynthesis, GDP-Man => GDP-L-Fuc (M01016)
* GDP-Man biosynthesis, Fru-6P => GDP-Man (M01000)
* GDP-D-Rha biosynthesis, GDP-Man => GDP-D-Rha (M01018)
